Organism: Rattus norvegicus
Category: Metabolic
Propagated by homology from PW021644

Description
A triglyceride (TG, triacylglycerol, TAG, or triacylglyceride) is an ester derived from glycerol and three fatty acids. Triglycerides are the main constituents of body fat in humans and other animals, as well as vegetable fat. They are also present in the blood to enable the bidirectional transference of adipose fat and blood glucose from the liver, and are a major component of human skin oils. (Wikipedia) De novo biosynthesis of triglycerides is also known as the phosphatidic acid pathway, and it is mainly associated with the liver and adipose tissue. All membrane-localized enzymes are coloured dark green in the image. First, dihydroxyacetone phosphate (or glycerone phosphate) from glycolysis is used by the cytosolic enzyme glycerol-3-phosphate dehydrogenase [NAD(+)] to synthesize sn-glycerol 3-phosphate. Second, the mitochondrial outer membrane enzyme glycerol-3-phosphate acyltransferase esterifies an acyl-group to the sn-1 position of sn-glycerol 3-phosphate to form 1-acyl-sn-glycerol 3-phosphate (lysophosphatidic acid or LPA). The next three steps are localized to the endoplasmic reticulum membrane. The enzyme 1-acyl-sn-glycerol-3-phosphate acyltransferase converts LPA into phosphatidic acid (1,2-diacyl-sn-glycerol 3-phosphate) by esterifying an acyl-group to the sn-2 position of the glycerol backbone. Next, magnesium-dependent phosphatidate phosphatase catalyzes the conversion of phosphatidic acid into diacylglycerol. Last, the enzyme diacylglycerol O-acyltransferase synthesizes triacylglycerol from diacylglycerol and a fatty acyl-CoA.

Reactions among these elements
1. Dihydroxyacetone phosphate + NADH => Glycerol 3-phosphate + NAD; catalysed by Glycerol-3-phosphate dehydrogenase [NAD(+)], cytoplasmic
2. Myristoleoyl-CoA + Glycerol 3-phosphate => Coenzyme A + LysoPA(14:1(9Z)/0:0); catalysed by Glycerol-3-phosphate acyltransferase (Gpat2)
3. LysoPA(14:1(9Z)/0:0) + Tetracosanoyl-CoA   => Coenzyme A + PA(14:1(9Z)/24:0); catalysed by 1-Acyl-sn-glycerol-3-phosphate acyltransferase
4. PA(14:1(9Z)/24:0) + Water => DG(14:1(9Z)/24:0/0:0) + Phosphate; catalysed by Phosphatidate phosphatase
5. DG(14:1(9Z)/24:0/0:0) + Arachidonyl-CoA => TG(14:1(9Z)/24:0/20:4(5Z,8Z,11Z,14Z)) + Coenzyme A; catalysed by Diacylglycerol O-acyltransferase

Proteins
Glycerol-3-phosphate dehydrogenase [NAD(+)], cytoplasmic (Gpd1, Q5I0F4)

Metabolites
Arachidonyl-CoA; Coenzyme A; DG(14:1(9Z)/24:0/0:0); Dihydroxyacetone phosphate; Glycerol 3-phosphate; Hydrogen Ion; LysoPA(14:1(9Z)/0:0); Myristoleoyl-CoA; NAD; NADH; PA(14:1(9Z)/24:0); Phosphate; Tetracosanoyl-CoA  ; TG(14:1(9Z)/24:0/20:4(5Z,8Z,11Z,14Z)); Water

Pathway: De Novo Triacylglycerol Biosynthesis TG(14:1(9Z)/24:0/20:4(5Z,8Z,11Z,14Z)) (PW172179)